One subsystem of AGORA 1.03 Mycobacterium avium subsp. avium ATCC 25291, a genome-scale metabolic model of Mycobacterium avium subsp. avium ATCC 25291: 13 reactions and 28 genes.

- 5-hydroxy-L-tryptophan + proton → carbon dioxide + serotonin(1+) in the cytosol. 5-Hydroxy-L-Tryptophan Decarboxy-Lyase (EC 4.1.1.28), encoded by g.2261.peg.1719.
- 5-hydroxykynurenine + proton → 5-Hydroxykynurenamine + carbon dioxide in the cytosol. 5-Hydroxykynurenamine Decarboxy-Lyase (EC 4.1.1.28), encoded by g.2261.peg.1719.
- 2 Acetyl-CoA ⇌ Acetoacetyl-CoA + Coenzyme A in the cytosol. Acetyl Coenzyme A C-Acetyltransferase (EC 2.3.1.9), encoded by g.2261.peg.1398 or (g.2261.peg.4452 or g.2261.peg.2953 or g.2261.peg.4165 or g.2261.peg.119 or g.2261.peg.2754 or g.2261.peg.3783 or g.2261.peg.593 or g.2261.peg.529 or g.2261.peg.514 or g.2261.peg.4151 or g.2261.peg.963) or (g.2261.peg.2953 or g.2261.peg.4452 or g.2261.peg.662 or g.2261.peg.119 or g.2261.peg.514 or g.2261.peg.529 or g.2261.peg.4427 or g.2261.peg.4191 or g.2261.peg.1552 or g.2261.peg.593 or g.2261.peg.963 or g.2261.peg.4151 or g.2261.peg.426 or g.2261.peg.2670).
- chorismate + L-glutamine → anthranilate + L-glutamate(1-) + proton + pyruvate in the cytosol. anthranilate synthase (EC 4.1.3.27), encoded by 553481.3.peg.14 or 553481.3.peg.2596.
- anthranilate + 5-Phospho-alpha-D-ribose 1-diphosphate → Diphosphate + N-(5-Phospho-D-ribosyl)anthranilate in the cytosol. anthranilate phosphoribosyltransferase (EC 2.4.2.18), no gene assigned.
- N-(5-Phospho-D-ribosyl)anthranilate ⇌ 1-(2-Carboxyphenylamino)-1-deoxy-D-ribulose 5-phosphate in the cytosol. phosphoribosylanthranilate isomerase (EC 5.3.1.24), encoded by 553481.3.peg.2602.
- 1-(2-Carboxyphenylamino)-1-deoxy-D-ribulose 5-phosphate + proton → C-(3-Indolyl)-glycerol 3-phosphate + carbon dioxide + Water in the cytosol. indole-3-glycerol-phosphate synthase (EC 4.1.1.48), encoded by 553481.3.peg.2594.
- C-(3-Indolyl)-glycerol 3-phosphate + L-serine → Glyceraldehyde 3-phosphate + Water + L-tryptophan in the cytosol. tryptophan synthase (indoleglycerol phosphate) (EC 4.2.1.20), encoded by 553481.3.peg.2592 or 553481.3.peg.2593.
- proton + L-tryptophan → carbon dioxide + tryptaminium in the cytosol. L-Tryptophan Decarboxy-Lyase (EC 4.1.1.28), encoded by g.2261.peg.1719.
- 2-Oxoglutarate + L-tryptophan ⇌ L-glutamate(1-) + Indolepyruvate in the cytosol. tryptophan transaminase (EC 2.6.1.27), encoded by 553481.3.peg.256 or 553481.3.peg.2605 or 553481.3.peg.3816.
- C-(3-Indolyl)-glycerol 3-phosphate → Glyceraldehyde 3-phosphate + Indole in the cytosol. tryptophan synthase (indoleglycerol phosphate) (EC 4.1.2.8, 4.2.1.20), encoded by 553481.3.peg.2592 or 553481.3.peg.2593.
- Indole + L-serine → Water + L-tryptophan in the cytosol. tryptophan synthase (indole) (EC 4.2.1.122, 4.2.1.20), encoded by 553481.3.peg.2592 or 553481.3.peg.2593.
- chorismate + Ammonium → anthranilate + Water + proton + pyruvate in the cytosol. anthranilate synthase 2 (EC 4.1.3.27), encoded by 553481.3.peg.14 or 553481.3.peg.2596.

Genes: g.2261.peg.1719, g.2261.peg.1398, g.2261.peg.4452, g.2261.peg.2953, g.2261.peg.4165, g.2261.peg.119, g.2261.peg.2754, g.2261.peg.3783, g.2261.peg.593, g.2261.peg.529, g.2261.peg.514, g.2261.peg.4151, g.2261.peg.963, g.2261.peg.662, g.2261.peg.4427, g.2261.peg.4191, g.2261.peg.1552, g.2261.peg.426, g.2261.peg.2670, 553481.3.peg.14, 553481.3.peg.2596, 553481.3.peg.2594, 553481.3.peg.2602, 553481.3.peg.2592, 553481.3.peg.2593, 553481.3.peg.256, 553481.3.peg.2605, 553481.3.peg.3816

Subsystem: Tryptophan metabolism